One subsystem of iBsu1147_modify (tibbdc/ecBSU1), a genome-scale metabolic model of Bacillus subtilis subsp. subtilis str. 168: 3 reactions and 9 genes.
The model file names no subsystems; reactions are grouped by the subsystem or pathway that their identifiers have in BiGG, VMH, KEGG or MetaCyc, so a group may be only a fragment of its pathway.

1. Methylglyoxal synthase (EC 4.2.3.3)
   Glycerone phosphate -> H+ + Methylglyoxal + Orthophosphate  (cytosol)
   Genes: mgsA [BSU22480]

2. Possible glyoxylase family protein (Lactoylglutathione lyase) (EC 4.4.1.5);Glyoxalase family protein(BSU07160);Lactoylglutathione lyase and related lyases(BSU23930);Lactoylglutathione lyase and related lyases(BSU26940);Lactoylglutathione lyase and related lyases(BSU32660);Lactoylglutathione lyase and related lyases(BSU38370)
   (R)-S-Lactoylglutathione <-> Glutathione + Methylglyoxal  (cytosol)
   Genes: yetH [BSU07160] or glxA [BSU38370] or yyaH [BSU40860] or yqjC [BSU23930] or yraH [BSU26940] or glxB [BSU32660]

3. Metallo-beta-lactamase family protein;Similar to Hydroxyacylglutathione hydrolase, but in an organism lacking glutathione biosynthesis(BSU24790), EC 3.1.2.6
   H2O + (R)-S-Lactoylglutathione -> Glutathione + H+ + (R)-Lactate  (cytosol)
   Genes: yqgX [BSU24790] or pksB [BSU17090]

Subsystem: Methylglyoxal Metabolism